Glycolysis / Gluconeogenesis in Maricaulis maris MCS10
Subsystem of KBase model GCF_000014745.1, a genome-scale metabolic model of Maricaulis maris MCS10. It holds 16 reactions and 19 genes.
The model file names no subsystems; reactions are grouped by the subsystem or pathway that their identifiers have in BiGG, VMH, KEGG or MetaCyc, so a group may be only a fragment of its pathway.

reaction | equation | compartment | EC | gene rule | PMID
rxn00247_c0: ATP:oxaloacetate carboxy-lyase (transphosphorylating;phosphoenolpyruvate-forming) | ATP + Oxaloacetate → ADP + CO2 + Phosphoenolpyruvate | cytosol | 4.1.1.49 | MMAR10_RS05725 | -
rxn00459_c0: 2-phospho-D-glycerate hydro-lyase (phosphoenolpyruvate-forming) | 2-Phospho-D-glycerate ⇌ H2O + Phosphoenolpyruvate | cytosol | 4.2.1.11 | MMAR10_RS07335 | -
rxn00781_c0: D-Glyceraldehyde-3-phosphate:NAD+ oxidoreductase(phosphorylating) | NAD + Phosphate + Glyceraldehyde3-phosphate ⇌ NADH + H+ + 1,3-Bisphospho-D-glycerate | cytosol | 1.2.1.12, 1.2.1.59 | MMAR10_RS13410 | -
rxn01100_c0: ATP:3-phospho-D-glycerate 1-phosphotransferase | ATP + 3-Phosphoglycerate ⇌ ADP + 1,3-Bisphospho-D-glycerate | cytosol | 2.7.2.3 | MMAR10_RS13405 | -
rxn00499_c0: (S)-Lactate:NAD+ oxidoreductase | NAD + L-Lactate ⇌ NADH + Pyruvate + H+ | cytosol | 1.1.1.27 | MMAR10_RS10980 | -
rxn00011_c0: pyruvate:thiamin diphosphate acetaldehydetransferase (decarboxylating) | Pyruvate + TPP + H+ → CO2 + 2-Hydroxyethyl-ThPP | cytosol | 1.2.4.1, 2.2.1.6, 4.1.1.1 | (MMAR10_RS01490 and MMAR10_RS01485) or (MMAR10_RS07345 and MMAR10_RS07360) | -
rxn02342_c0: 2-(alpha-Hydroxyethyl)thiamine diphosphate:lipoamide | Lipoamide + 2-Hydroxyethyl-ThPP ⇌ TPP + S-Acetyldihydrolipoamide | cytosol | 1.2.4.1 | MMAR10_RS07345 and MMAR10_RS07360 | -
rxn01871_c0: acetyl-CoA:enzyme N6-(dihydrolipoyl)lysine S-acetyltransferase | Acetyl-CoA + Dihydrolipoamide ⇌ CoA + S-Acetyldihydrolipoamide | cytosol | 2.3.1.12 | MMAR10_RS07370 | -
rxn00747_c0: D-glyceraldehyde-3-phosphate aldose-ketose-isomerase | Glyceraldehyde3-phosphate ⇌ Glycerone-phosphate | cytosol | 5.3.1.1 | MMAR10_RS07295 | -
rxn01169_c0: ATP:beta-D-glucose 6-phosphotransferase | ATP + beta-D-Glucose ⇌ ADP + H+ + beta-D-Glucose 6-phosphate | cytosol | 2.7.1.1, 2.7.1.2 | MMAR10_RS13785 | -
rxn02380_c0: beta-D-Glucose 6-phosphate ketol-isomerase | beta-D-Glucose 6-phosphate ⇌ D-fructose-6-phosphate | cytosol | 5.3.1.9 | MMAR10_RS12580 | -
rxn01977_c0: alpha-D-Glucose 6-phosphate ketol-isomerase | D-glucose-6-phosphate ⇌ beta-D-Glucose 6-phosphate | cytosol | 5.1.3.15, 5.3.1.9 | MMAR10_RS12580 | -
rxn01106_c0: 2-Phospho-D-glycerate 2,3-phosphomutase | 2-Phospho-D-glycerate ⇌ 3-Phosphoglycerate | cytosol | 5.4.2.1, 5.4.2.11, 5.4.2.12 | MMAR10_RS12905 | -
rxn00543_c0: Ethanol:NAD+ oxidoreductase | NAD + Ethanol ⇌ NADH + H+ + Acetaldehyde | cytosol | 1.1.1.1, 1.1.1.71 | MMAR10_RS14620 and MMAR10_RS11945 and MMAR10_RS13045 | -
rxn00506_c0: Acetaldehyde:NAD+ oxidoreductase | H2O + NAD + Acetaldehyde → NADH + Acetate + 2 H+ | cytosol | 1.2.1.3, 1.2.1.5 | MMAR10_RS08485 | -
rxn00175_c0: Acetate:CoA ligase (AMP-forming) | ATP + CoA + Acetate ⇌ PPi + AMP + Acetyl-CoA + H+ | cytosol | 6.2.1.1 | MMAR10_RS08410 | -